# Naphthalene degradation - Sulfitobacter sp. CB2047
KEGG pathway sulb00626
Organism: Sulfitobacter sp. CB2047 (Prokaryotes > Bacteria > Alphaproteobacteria > Sulfitobacter)
The steps and any description are KEGG's general ones. This genome's genes are matched to them by orthology.
Only part of this genome's gene assignments is listed here.
Class: Metabolism > Xenobiotics biodegradation and metabolism

## Reactions
- 1-Hydroxymethylnaphthalene => 1-Naphthaldehyde. 1-Hydroxymethylnaphthalene + NAD+ <=> 1-Naphthaldehyde + NADH + H+ (R06917, EC 1.1.1.1). Catalysed by S-(hydroxymethyl)glutathione dehydrogenase / alcohol dehydrogenase: IV89_002711.
- (2-Naphthyl)methanol => 2-Naphthaldehyde. (2-Naphthyl)methanol + NAD+ <=> 2-Naphthaldehyde + NADH + H+ (R06927, EC 1.1.1.1). Catalysed by S-(hydroxymethyl)glutathione dehydrogenase / alcohol dehydrogenase: IV89_002711.
